# Phenylalanine, tyrosine and tryptophan biosynthesis - Helicobacter pylori XZ274
KEGG pathway hey00400
Organism: Helicobacter pylori XZ274 (Prokaryotes > Bacteria > Campylobacterota > Helicobacter)
The steps and any description are KEGG's general ones. This genome's genes are matched to them by orthology.
Class: Metabolism > Amino acid metabolism

Tryptophan biosynthesis, chorismate => tryptophan (module M00023, complete in this genome):
1) Chorismate => Anthranilate. Chorismate + Ammonia <=> Anthranilate + Pyruvate + H2O (R00985, EC 4.1.3.27). Catalysed by anthranilate synthase component I: MWE_1491; anthranilate synthase component II: MWE_1490. Alternatively: Chorismate + L-Glutamine <=> Anthranilate + Pyruvate + L-Glutamate (R00986, EC 4.1.3.27). Catalysed by anthranilate synthase component I: MWE_1491; anthranilate synthase component II: MWE_1490.
2) Anthranilate <=> N-(5-Phospho-D-ribosyl)anthranilate. N-(5-Phospho-D-ribosyl)anthranilate + Diphosphate <=> Anthranilate + 5-Phospho-alpha-D-ribose 1-diphosphate (R01073, EC 2.4.2.18). Catalysed by anthranilate phosphoribosyltransferase: trpD (MWE_1489).
3) N-(5-Phospho-D-ribosyl)anthranilate <=> 1-(2-Carboxyphenylamino)-1-deoxy-D-ribulose 5-phosphate (R03509, EC 5.3.1.24). Catalysed by indole-3-glycerol phosphate synthase / phosphoribosylanthranilate isomerase: MWE_1488.
4) 1-(2-Carboxyphenylamino)-1-deoxy-D-ribulose 5-phosphate <=> Indoleglycerol phosphate. 1-(2-Carboxyphenylamino)-1-deoxy-D-ribulose 5-phosphate <=> Indoleglycerol phosphate + CO2 + H2O (R03508, EC 4.1.1.48). Catalysed by indole-3-glycerol phosphate synthase: MWE_0354; indole-3-glycerol phosphate synthase / phosphoribosylanthranilate isomerase: MWE_1488.
5) Indoleglycerol phosphate <=> L-Tryptophan. L-Serine + Indoleglycerol phosphate <=> L-Tryptophan + D-Glyceraldehyde 3-phosphate + H2O (R02722, EC 4.2.1.20). Catalysed by tryptophan synthase alpha chain: trpA (MWE_1486); tryptophan synthase beta chain: MWE_1487.

Shikimate pathway, phosphoenolpyruvate + erythrose-4P => chorismate (module M00022, partly present):
1) Phosphoenolpyruvate + D-Erythrose 4-phosphate => 2-Dehydro-3-deoxy-D-arabino-heptonate 7-phosphate. Phosphoenolpyruvate + D-Erythrose 4-phosphate + H2O <=> 2-Dehydro-3-deoxy-D-arabino-heptonate 7-phosphate + Orthophosphate (R01826, EC 2.5.1.54). Catalysed by 3-deoxy-7-phosphoheptulonate synthase: MWE_0201.
2) 2-Dehydro-3-deoxy-D-arabino-heptonate 7-phosphate => 3-Dehydroquinate. 2-Dehydro-3-deoxy-D-arabino-heptonate 7-phosphate <=> 3-Dehydroquinate + Orthophosphate (R03083, EC 4.2.3.4). Catalysed by 3-dehydroquinate synthase: aroB (MWE_0361).
3) 3-Dehydroquinate <=> 3-Dehydroshikimate. 3-Dehydroquinate <=> 3-Dehydroshikimate + H2O (R03084, EC 4.2.1.10). Catalysed by 3-dehydroquinate dehydratase II: MWE_0493.
4) 3-Dehydroshikimate <=> Shikimate. Reaction R02413. No gene is listed for this step.
5) Shikimate => Shikimate 3-phosphate. ATP + Shikimate <=> ADP + Shikimate 3-phosphate (R02412, EC 2.7.1.71). Catalysed by shikimate kinase: aroK (MWE_0228).
6) Shikimate 3-phosphate <=> 5-O-(1-Carboxyvinyl)-3-phosphoshikimate. Phosphoenolpyruvate + Shikimate 3-phosphate <=> Orthophosphate + 5-O-(1-Carboxyvinyl)-3-phosphoshikimate (R03460, EC 2.5.1.19). Catalysed by 3-phosphoshikimate 1-carboxyvinyltransferase: MWE_1226.
7) 5-O-(1-Carboxyvinyl)-3-phosphoshikimate => Chorismate. 5-O-(1-Carboxyvinyl)-3-phosphoshikimate <=> Chorismate + Orthophosphate (R01714, EC 4.2.3.5). Catalysed by chorismate synthase: MWE_0843.

Tyrosine biosynthesis, chorismate => HPP => tyrosine (module M00025, partly present):
1) Chorismate <=> Prephenate (R01715, EC 5.4.99.5). Catalysed by chorismate mutase: MWE_0369.
2) Prephenate <=> 3-(4-Hydroxyphenyl)pyruvate. Prephenate + NAD+ <=> 3-(4-Hydroxyphenyl)pyruvate + CO2 + NADH + H+ (R01728, EC 1.3.1.12). Catalysed by prephenate dehydrogenase: MWE_0031.
3) 3-(4-Hydroxyphenyl)pyruvate <=> L-Tyrosine. L-Tyrosine + 2-Oxoglutarate <=> 3-(4-Hydroxyphenyl)pyruvate + L-Glutamate (R00734, EC 2.6.1.1). Catalysed by aspartate aminotransferase: MWE_0835.

Further reactions:
* Phenylpyruvate <=> L-Phenylalanine. L-Phenylalanine + 2-Oxoglutarate <=> Phenylpyruvate + L-Glutamate (R00694, EC 2.6.1.1). Catalysed by aspartate aminotransferase: MWE_0835.
* Indoleglycerol phosphate <=> Indole. Indoleglycerol phosphate <=> Indole + D-Glyceraldehyde 3-phosphate (R02340, EC 4.2.1.20). Catalysed by tryptophan synthase alpha chain: trpA; tryptophan synthase beta chain: MWE_1487.
* Indole => L-Tryptophan. L-Serine + Indole <=> L-Tryptophan + H2O (R00674, EC 4.2.1.20). Catalysed by tryptophan synthase alpha chain: trpA; tryptophan synthase beta chain: MWE_1487.

Modules complete in this genome:
* Tryptophan biosynthesis, chorismate => tryptophan (M00023)
